Citrate cycle (TCA cycle) in Neorickettsia helminthoeca str. Oregon
Subsystem of KBase model GCF_000632985.1, a genome-scale metabolic model of Neorickettsia helminthoeca str. Oregon. It holds 10 reactions and 9 genes.
The model file names no subsystems; reactions are grouped by the subsystem or pathway that their identifiers have in BiGG, VMH, KEGG or MetaCyc, so a group may be only a fragment of its pathway.

1. (S)-malate:NAD+ oxidoreductase, EC 1.1.1.299, 1.1.1.37
   NAD + L-Malate <-> NADH + Oxaloacetate + H+  (cytosol)
   Genes: NHE_RS04090
   KEGG R00342

2. acetyl-CoA:oxaloacetate C-acetyltransferase (thioester-hydrolysing), EC 2.3.3.1, 2.3.3.16, 2.3.3.3
   H2O + Acetyl-CoA + Oxaloacetate -> CoA + H+ + Citrate  (cytosol)
   Genes: NHE_RS03090
   KEGG R00351

3. citrate hydro-lyase (cis-aconitate-forming), EC 4.2.1.3, 4.2.1.4
   Citrate <-> H2O + cis-Aconitate  (cytosol)
   Genes: NHE_RS02550
   KEGG R01325

4. isocitrate hydro-lyase (cis-aconitate-forming), EC 4.2.1.3
   Isocitrate <-> H2O + cis-Aconitate  (cytosol)
   Genes: NHE_RS02550
   KEGG R01900

5. Succinate:CoA ligase (ADP-forming), EC 6.2.1.5
   ATP + CoA + Succinate <-> ADP + Phosphate + Succinyl-CoA  (cytosol)
   Genes: NHE_RS00995 and NHE_RS01000
   KEGG R00405

6. succinyl-CoA:enzyme N6-(dihydrolipoyl)lysine S-succinyltransferase, EC 2.3.1.61
   Succinyl-CoA + Dihydrolipoamide <-> CoA + S-Succinyldihydrolipoamide  (cytosol)
   Genes: NHE_RS02335
   KEGG R02570

7. 3-Carboxy-1-hydroxypropyl-ThPP:lipoamde, EC 1.2.4.2
   Lipoamide + 3-Carboxy-1-hydroxypropyl-ThPP <-> TPP + S-Succinyldihydrolipoamide  (cytosol)
   Genes: NHE_RS02465
   KEGG R03316

8. 2-Oxoglutarate:Thiamin diphosphate 2-oxidoreductase(decarboxylating, EC 1.2.4.2
   2-Oxoglutarate + TPP + H+ -> CO2 + 3-Carboxy-1-hydroxypropyl-ThPP  (cytosol)
   Genes: NHE_RS02465
   KEGG R00621

9. Isocitrate:NAD+ oxidoreductase (decarboxylating), EC 1.1.1.286, 1.1.1.41
   NAD + Isocitrate -> NADH + CO2 + 2-Oxoglutarate  (cytosol)
   Genes: NHE_RS00655
   KEGG R00709

10. (S)-malate hydro-lyase (fumarate-forming), EC 4.2.1.2
   L-Malate <-> H2O + Fumarate  (cytosol)
   Genes: NHE_RS00245
   KEGG R01082